Glutamate Metabolism in an organism or community that the file does not name
Subsystem of iAP1008 (ZenglerLab/AspergillusGEM), a genome-scale metabolic model of an organism or community that the file does not name. It holds 4 reactions and 3 genes.

reaction | equation | compartment | EC | gene rule | PMID
glutamate---ammonia ligase, mitochondria | ATP + L-Glutamate + Ammonium => ADP + H+ + Phosphate + L-Glutamine | _m | 6.3.1.2 | APT_2493 | -
glutamate dehydrogenase, mitochondria | L-Glutamate + H2O + Nicotinamide adenine dinucleotide => 2-Oxoglutarate + H+ + Nicotinamide adenine dinucleotide - reduced + Ammonium | _m | 1.4.1.2, 1.4.1.3, 1.4.1.4 | APT_2845 or APT_2229 | -
D-Glutamate:oxygen oxidoreductase | H2O [_c] + O2 [_c] + D-aspartate [_x] <=> 2-Oxoglutarate [_c] + Hydrogen peroxide [_c] + Ammonium [_c] | several | - | - | -
Glutaminase | L-Glutamine + H2O => L-Glutamate + Ammonium | _c | 1.4.1.13, 1.4.7.1, 3.5.1.2 | - | -